Pathway: Limonene and pinene degradation - Rhizobium sp. AB2/73
KEGG pathway rhib00903
Organism: Rhizobium sp. AB2/73 (Prokaryotes > Bacteria > Alphaproteobacteria > Rhizobium)
Genes are placed on KEGG's reference pathway by orthology. The organism may not use every step.
Class: Metabolism > Metabolism of terpenoids and polyketides

[Reactions]
* (3S,6R)-6-Isopropenyl-3-methyl-2-oxo-oxepanone => (5R)-6-Hydroxy-5-isopropenyl-2-methylhexanoate. (3S,6R)-6-Isopropenyl-3-methyl-2-oxo-oxepanone + H2O <=> (5R)-6-Hydroxy-5-isopropenyl-2-methylhexanoate (R06391, EC 3.1.1.83). Catalysed by epsilon-lactone hydrolase: I8E17_06385.
* (4R,7R)-4-Isopropenyl-7-methyl-2-oxo-oxepanone => (3R)-6-Hydroxy-3-isopropenyl-heptanoate. (4R,7R)-4-Isopropenyl-7-methyl-2-oxo-oxepanone + H2O <=> (3R)-6-Hydroxy-3-isopropenyl-heptanoate (R06390, EC 3.1.1.83). Catalysed by epsilon-lactone hydrolase: I8E17_06385.
* Perillyl aldehyde => Perillic acid. Perillyl aldehyde + H2O + NAD+ <=> Perillic acid + NADH + H+ (R06366, EC 1.2.1.3). Catalysed by aldehyde dehydrogenase (NAD+): I8E17_20605, I8E17_28380, I8E17_31660.
* (3S,6S)-6-Isopropenyl-3-methyl-2-oxo-oxepanone => (5S)-6-Hydroxy-5-isopropenyl-2-methylhexanoate. (3S,6S)-6-Isopropenyl-3-methyl-2-oxo-oxepanone + H2O <=> (5S)-6-Hydroxy-5-isopropenyl-2-methylhexanoate (R06393, EC 3.1.1.83). Catalysed by epsilon-lactone hydrolase: I8E17_06385.
* (4S,7R)-4-Isopropenyl-7-methyl-2-oxo-oxepanone => (3S)-6-Hydroxy-3-isopropenyl-heptanoate. (4S,7R)-4-Isopropenyl-7-methyl-2-oxo-oxepanone + H2O <=> (3S)-6-Hydroxy-3-isopropenyl-heptanoate (R06392, EC 3.1.1.83). Catalysed by epsilon-lactone hydrolase: I8E17_06385.

[Compounds on the reference map, across all species]
(S)-Limonene; (-)-trans-Carveol; (-)-Carvone; (-)-Perillyl alcohol; Perillyl aldehyde; (R)-Limonene; Limonene-1,2-epoxide; Limonene-1,2-diol; (+)-(S)-Carvone; (4R,6R)-cis-Carveol; (1R,2R,4R)-Dihydrocarveol; (1R,2S,4R)-Neo-dihydrocarveol; (1R,4R)-Dihydrocarvone; (1S,2S,4R)-Iso-dihydrocarveol; (1S,2R,4R)-Neoiso-dihydrocarveol; (1S,4R)-Iso-dihydrocarvone; (4R,7R)-4-Isopropenyl-7-methyl-2-oxo-oxepanone; (3S,6R)-6-Isopropenyl-3-methyl-2-oxo-oxepanone; (3R)-6-Hydroxy-3-isopropenyl-heptanoate; (3R)-3-Isopropenyl-6-oxoheptanoate; (5R)-6-Hydroxy-5-isopropenyl-2-methylhexanoate; (3R)-3-Isopropenyl-6-oxoheptanoyl-CoA; (4S,6S)-cis-Carveol; (+)-trans-Carveol; (1R,2S,4S)-Neoiso-dihydrocarveol; (1R,2R,4S)-Iso-dihydrocarveol; (1R,4S)-Iso-dihydrocarvone; (1S,2S,4S)-Dihydrocarveol; (4S,7R)-4-Isopropenyl-7-methyl-2-oxo-oxepanone; (1S,4S)-Dihydrocarvone; (1S,2R,4S)-Neo-dihydrocarveol; (3S)-6-Hydroxy-3-isopropenyl-heptanoate; (3S,6S)-6-Isopropenyl-3-methyl-2-oxo-oxepanone; (3S)-3-Isopropenyl-6-oxoheptanoate; (5S)-6-Hydroxy-5-isopropenyl-2-methylhexanoate; (3S)-3-Isopropenyl-6-oxoheptanoyl-CoA; Perillic acid; Perillyl-CoA; 2-Hydroxy-4-isopropenylcyclohexane-1-carboxyl-CoA; 4-Isopropenyl-2-oxy-cyclohexanecarboxyl-CoA; 3-Isopropenylpimelyl-CoA; (1S,4R)-1-Hydroxy-2-oxolimonene; (4R)-7-Hydroxy-4-isopropenyl-7-methyl-2-oxo-oxepanone; (4S)-Limonene-1,2-epoxide; (1R,2R,4S)-Limonene-1,2-diol; (1R,4S)-1-Hydroxy-2-oxolimonene; (4S)-7-Hydroxy-4-isopropenyl-7-methyl-2-oxo-oxepanone
